F_nucleatum_subsp_animalis (behzadk/ParaGEM): genome-scale metabolic model of an organism or community that the file does not name
File F_nucleatum_subsp_animalis.xml in the GitHub repository behzadk/ParaGEM.

The model has 1241 reactions, 976 metabolites and 502 genes. Metabolites by compartment: cytosol 693, extracellular space 144, periplasm 139.
The model file names no subsystems; reactions are grouped by the subsystem or pathway that their identifiers have in BiGG, VMH, KEGG or MetaCyc, so a group may be only a fragment of its pathway.

Subsystems (reactions, genes):
- Exchange and demand reactions: 144, 0
- Glycerophospholipid metabolism: 115, 14
- Cell Envelope Biosynthesis: 109, 34
- Transport, Inner Membrane: 93, 42
- Cofactor and Prosthetic Group Biosynthesis: 90, 67
- Transport, Outer Membrane Porin: 69, 4
- Transport: 65, 81
- Nucleotide Salvage Pathway: 62, 24
- Alternate Carbon Metabolism: 55, 44
- Lipopolysaccharide Biosynthesis / Recycling: 39, 20
- Membrane Lipid Metabolism: 36, 8
- Transport, extracellular: 36, 20
- Arginine and proline metabolism: 20, 12
- Purine and Pyrimidine Biosynthesis: 20, 21
- Glycolysis / Gluconeogenesis: 18, 24
- Inorganic Ion Transport and Metabolism: 16, 7
- Tyrosine, Tryptophan, and Phenylalanine Metabolism: 16, 14
- Methionine Metabolism: 13, 12
- Reactions with no subsystem: 13, 7
- Cysteine Metabolism: 11, 10
- Pyruvate metabolism: 9, 11
- Threonine and Lysine Metabolism: 9, 4
- Membrane Metabolism: 9, 0
- Folate Metabolism: 9, 8
- Carbohydrates and related molecules: 8, 3
- Pentose phosphate pathway: 8, 8
- Alanine and Aspartate Metabolism: 7, 10
- Transport, Outer Membrane: 6, 2
- Lipids: 5, 4
- Glycine and Serine Metabolism: 5, 7
- Methylglyoxal Metabolism: 5, 4
- Histidine metabolism: 5, 6
- Amino acids and related molecules: 5, 3
- Glutamate metabolism: 5, 5
- Citric Acid Cycle: 4, 5
- Amino Acid Metabolism: 4, 3
- Aromatic Compound degradation: 4, 1
- Fatty acid synthesis: 4, 2
- Energy Metabolism: 4, 3
- Valine, leucine, and isoleucine metabolism: 4, 3
- Fatty Acid Degradation: 3, 3
- Nucleotides: 3, 1
- Oxidative Phosphorylation: 3, 3
- Vitamins and Cofactor Biosynthesis: 3, 3
- Fatty acid activation: 3, 1
- Fatty Acid Metabolism: 3, 0
- Putative Transporters: 3, 1
- Central Metabolism: 3, 4
- Anaplerotic Reactions: 3, 4
- Tryptophan metabolism: 2, 1
- ATP-driven transport: 2, 8
- Folate biosynthesis: 2, 2
- Riboflavin metabolism: 2, 2
- Nitrite metabolism: 2, 2
- Glycine, serine, alanine, and threonine metabolism: 2, 2
- Murein Biosynthesis: 2, 5
- Biomass and maintenance functions: 2, 3
- Aromatic Compounds Degradation, B Ketoadipate pathway: 1, 0
- Benzoate degradation: 1, 1
- Nucleotides and nucleic acids: 1, 1
- Nucleotide Metabolism: 1, 1
- Thiamine metabolism: 1, 1
- Coenzymes and prosthetic groups: 1, 0
- IMP Biosynthesis: 1, 1
- Ubiquinone Biosynthesis: 1, 0
- Glycine, serine and threonine metabolism: 1, 0
- Other Amino Acid Metabolism: 1, 1
- Purine metabolism: 1, 1
- Pyrimidine metabolism: 1, 1
- Glycerolipid metabolism: 1, 1
- Lysine biosynthesis: 1, 0
- Galactose metabolism: 1, 1
- DGLU transport: 1, 0
- Glyoxylate Metabolism: 1, 1
- Glutathione metabolism: 1, 1
- Butanoate metabolism: 1, 0
- Terpenoid backbone biosynthesis: 1, 1
- Fatty acid elongation: 1, 2
- Murein Recycling: 1, 1
- Starch and sucrose metabolism: 1, 1
- Polyprenyl Metabolism: 1, 1
- Photosynthesis: 1, 1
- 1 2 Propanediol Catabolism: 1, 1
- Wood Ljungadhl Pathway: 1, 0
- Nicotinate and nicotinamide metabolism: 1, 1
- Nitrate Reduction Pathway: 1, 3
- TCA cycle: 1, 1
- NAD Metabolism: 1, 1
- Propanoate metabolism: 1, 1
- Raffinose Metabolism: 1, 1
- Fructose and mannose metabolism: 1, 0
- Secondary transporters: 1, 1
- Alanine, aspartate and glutamate metabolism: 1, 1
- Glyoxylate and dicarboxylate metabolism: 1, 1
- SUCC transport: 1, 1
- Lipopolysaccharide biosynthesis: 1, 1

Biomass reaction Biomass reaction: 0.00022315 10-Formyltetrahydrofolate [cytosol] + 0.514035 L-Alanine [cytosol] + 0.00022315 S-Adenosyl-L-methionine [cytosol] + 0.295991 L-Arginine [cytosol] + 0.241217 L-Asparagine [cytosol] + 0.241217 L-Aspartate [cytosol] + 54.1613 ATP [cytosol] + 0.00520851 Calcium [cytosol] + 0.00520851 Chloride [cytosol] + 0.000576388 Coenzyme A [cytosol] + 0.000100067 Co2+ [cytosol] + 0.133598 CTP [cytosol] + 0.000709478 Cu2+ [cytosol] + 0.0916417 L-Cysteine [cytosol] + 0.0261836 DATP [cytosol] + 0.0270352 DCTP [cytosol] + 0.0270352 DGTP [cytosol] + 0.0261836 DTTP [cytosol] + 0.00022315 Flavin adenine dinucleotide oxidized [cytosol] + 0.00671952 Fe2+ [cytosol] + 0.00781326 Fe3+ [cytosol] + 0.263337 L-Glutamine [cytosol] + 0.263337 L-Glutamate [cytosol] + 0.613051 Glycine [cytosol] + 0.215241 GTP [cytosol] + 48.6343 H2O [cytosol] + 0.0948018 L-Histidine [cytosol] + 0.290725 L-Isoleucine [cytosol] + 0.195325 Potassium [cytosol] + 0.0194691 KDO(2)-lipid IV(A) [periplasm] + 0.450835 L-Leucine [cytosol] + 0.343392 L-Lysine [cytosol] + 0.15379 L-Methionine [cytosol] + 0.00868085 Magnesium [cytosol] + 0.00022315 5,10-Methylenetetrahydrofolate [cytosol] + 0.000691466 Mn2+ [cytosol] + 0.000100067 Menaquinol 8 [cytosol] + 0.0139034 Two disacharide linked murein units, pentapeptide crosslinked tetrapeptide (A2pm->D-ala) (middle of chain) [periplasm] + 0.00183223 Nicotinamide adenine dinucleotide [cytosol] + 0.000447301 Nicotinamide adenine dinucleotide phosphate [cytosol] + 0.01788 Phosphatidylethanolamine (dihexadecanoyl, n-C16:0) [cytosol] + 0.045977 Phosphatidylethanolamine (dihexadecanoyl, n-C16:0) [periplasm] + 0.0541905 Phosphatidylethanolamine (dihexadec-9enoyl, n-C16:1) [cytosol] + 0.0210742 Phosphatidylethanolamine (dihexadec-9enoyl, n-C16:1) [periplasm] + 0.18539 L-Phenylalanine [cytosol] + 0.00022315 Protoheme [cytosol] + 0.221204 L-Proline [cytosol] + 0.00022315 Pyridoxal 5'-phosphate [cytosol] + 0.00022315 Riboflavin [cytosol] + 0.215937 L-Serine [cytosol] + 0.00022315 Siroheme [cytosol] + 0.00434092 Sulfate [cytosol] + 0.00022315 5,6,7,8-Tetrahydrofolate [cytosol] + 0.00022315 Thiamine diphosphate [cytosol] + 0.253858 L-Threonine [cytosol] + 0.0568813 L-Tryptophan [cytosol] + 0.137989 L-Tyrosine [cytosol] + 0.144201 UTP [cytosol] + 0.423447 L-Valine [cytosol] + 0.00034123 Zinc [cytosol] => 53.9864 ADP [cytosol] + 53.9864 H+ [cytosol] + 53.982 Phosphate [cytosol] + 0.774424 Diphosphate [cytosol]